Lactobacillus uvarum DSM 19971 (Tjmoutinho/Lactobacillus): One carbon pool by folate
Organism: Liquorilactobacillus uvarum DSM 19971
11 reactions and 8 genes.
The model file names no subsystems; reactions are grouped by the subsystem or pathway that their identifiers have in BiGG, VMH, KEGG or MetaCyc, so a group may be only a fragment of its pathway.

reaction | equation | compartment | EC | gene rule | PMID
rxn00910_c: 5-methyltetrahydrofolate:NADP+ oxidoreductase | NADP + 5-Methyltetrahydrofolate <-> NADPH + H+ + 5-10-Methylenetetrahydrofolate | cytosol | 1.5.1.20 | 1423812_._3_._peg_._199 | -
rxn00907_c: 5,10-methylenetetrahydrofolate:NADP+ oxidoreductase | NADP + 5-10-Methylenetetrahydrofolate <-> NADPH + 5-10-Methenyltetrahydrofolate | cytosol | 1.5.1.5 | 1423812_._3_._peg_._1824 and 1423812_._3_._peg_._1824 | -
rxn01211_c: 5,10-Methenyltetrahydrofolate 5-hydrolase(decyclizing) | H2O + 5-10-Methenyltetrahydrofolate <-> H+ + 10-Formyltetrahydrofolate | cytosol | 3.5.4.9 | 1423812_._3_._peg_._93 or (1423812_._3_._peg_._1824 and 1423812_._3_._peg_._1824) | -
rxn00690_c: Formate:tetrahydrofolate ligase (ADP-forming) | ATP + Formate + Tetrahydrofolate <-> ADP + Phosphate + 10-Formyltetrahydrofolate | cytosol | 6.3.4.3 | 1423812_._3_._peg_._93 | -
rxn03005_c: rxn03005 | 2 H+ + Tetrahydrofolate + N-Formyl-GAR <-> H2O + 5-10-Methenyltetrahydrofolate + GAR | cytosol | 2.1.2.2 | 1423812_._3_._peg_._1377 | -
rxn01652_c: S-Aminomethyldihydrolipoylprotein:(6S)-tetrahydrofolate aminomethyltransferase (ammonia-forming) | H2O + 5-10-Methenyltetrahydrofolate <-> H+ + 5-Formyltetrahydrofolate | cytosol | 2.1.2.10 | 1423812_._3_._peg_._1377 | -
rxn02283_c: 5-Formyltetrahydrofolate:L-glutamate N-formiminotransferase | L-Glutamate + 5-Formyltetrahydrofolate <-> H+ + Tetrahydrofolate + N-Formyl-L-glutamate | cytosol | 2.1.2.5 | 1423812_._3_._peg_._1462 | -
rxn00686_c: 5,6,7,8-Tetrahydrofolate:NADP+ oxidoreductase | NADP + Tetrahydrofolate <-> NADPH + H+ + Dihydrofolate | cytosol | 1.5.1.3 | 1423812_._3_._peg_._1715 | -
rxn01602_c: Dihydrofolate:NADP+ oxidoreductase | NADP + Dihydrofolate <-> NADPH + H+ + Folate | cytosol | 1.5.1.3 | 1423812_._3_._peg_._1715 | -
rxn01653_c: 5-Formyltetrahydrofolate cyclo-ligase (ADP-forming) | ATP + 5-Formyltetrahydrofolate -> ADP + Phosphate + 5-10-Methenyltetrahydrofolate | cytosol | 6.3.3.2 | 1423812_._3_._peg_._1447 or 1423812_._3_._peg_._1895 | -
rxn04954_c: 5-methyltetrahydrofolate:NAD+ oxidoreductase | NAD + 5-Methyltetrahydrofolate <-> NADH + H+ + 5-10-Methylenetetrahydrofolate | cytosol | 1.5.1.20 | 1423812_._3_._peg_._199 | -

Genes: 1423812_._3_._peg_._199, 1423812_._3_._peg_._1824, 1423812_._3_._peg_._1462, 1423812_._3_._peg_._93, 1423812_._3_._peg_._1447, 1423812_._3_._peg_._1895, 1423812_._3_._peg_._1377, 1423812_._3_._peg_._1715